GEM_ADVE_OB3b_pMMO_DC (junwony/OB3b_GEM): Pyrimidine metabolism
Organism: an organism or community that the file does not name
30 reactions and 25 genes.
The model file names no subsystems; reactions are grouped by the subsystem or pathway that their identifiers have in BiGG, VMH, KEGG or MetaCyc, so a group may be only a fragment of its pathway.

1. ATP:CMP phosphotransferase (rxn00364_c0), EC 2.7.4.25, 2.7.4.14
   ATP + CMP + H+ ⇌ ADP + CDP  (cytosol)
   Genes: ADVE02_v2_13049

2. ATP:CDP phosphotransferase (rxn00409_c0), EC 2.7.4.6
   ATP + CDP ⇌ ADP + CTP  (cytosol)
   Genes: ADVE02_v2_10371

3. UTP:ammonia ligase(ADP-forming) (rxn00410_c0), EC 6.3.4.2
   ATP + NH3 + UTP ⇌ ADP + Phosphate + CTP + 2 H+  (cytosol)
   Genes: ADVE02_v2_11141

4. CTP aminohydrolase (rxn00407_c0), EC 3.5.4.13
   H2O + CTP + H+ → NH3 + UTP  (cytosol)
   Genes: ADVE02_v2_10854

5. UTP:L-glutamine amido-ligase (ADP-forming) (rxn00412_c0), EC 6.3.4.2
   H2O + ATP + L-Glutamine + UTP → ADP + Phosphate + L-Glutamate + CTP + 2 H+  (cytosol)
   Genes: ADVE02_v2_11141

6. 2'-Deoxyuridine 5'-triphosphate:oxydized-thioredoxin 2'-oxidoreductase (rxn05235_c0), EC 1.17.4.2
   CTP + trdrd → trdox + H2O + dCTP  (cytosol)

7. ATP:dCDP phosphotransferase (rxn01673_c0), EC 2.7.4.6
   ATP + dCDP ⇌ ADP + dCTP  (cytosol)
   Genes: ADVE02_v2_10371

8. dCTP aminohydrolase (rxn01672_c0), EC 3.5.4.13
   H2O + H+ + dCTP → NH3 + dUTP  (cytosol)
   Genes: ADVE02_v2_10854

9. ATP:dUDP phosphotransferase (rxn01678_c0), EC 2.7.4.6
   ATP + dUDP ⇌ ADP + dUTP  (cytosol)
   Genes: ADVE02_v2_10371

10. dUTP nucleotidohydrolase (rxn01519_c0), EC 3.6.1.23, 3.6.1.19
   H2O + dUTP → PPi + 2 H+ + dUMP  (cytosol)
   Genes: ADVE02_v2_10658

11. 2'-Deoxyuridine 5'-monophosphate phosphohydrolase (rxn01521_c0), EC 3.1.3.5
   H2O + dUMP → Phosphate + Deoxyuridine  (cytosol)
   Genes: ADVE02_v2_10199

12. deoxyuridine:orthophosphate 2-deoxy-D-ribosyltransferase (rxn01799_c0), EC 2.4.2.3, 2.4.2.1, 2.4.2.23, 2.4.2.4
   Phosphate + Deoxyuridine ⇌ Uracil + deoxyribose-1-phosphate  (cytosol)
   Genes: ADVE02_v2_11845

13. uracil hydro-lyase (adding D-ribose 5-phosphate;pseudouridine-5'-phosphate-forming) (rxn00776_c0), EC 3.2.-.-, 4.2.1.70
   Uracil + ribose-5-phosphate → H2O + Pseudouridine 5'-phosphate  (cytosol)
   Genes: (ADVE02_v2_12786 and ADVE02_v2_11091) or (ADVE02_v2_14045 and ADVE02_v2_13166 and ADVE02_v2_11866 and ADVE02_v2_11729)

14. 5,10-Methylenetetrahydrofolate:dUMP C-methyltransferase (rxn01520_c0), EC 2.1.1.45
   5-10-Methylenetetrahydrofolate + dUMP → Dihydrofolate + dTMP  (cytosol)

15. ATP:dTMP phosphotransferase (rxn01513_c0), EC 2.7.4.12, 2.7.4.9, 2.7.4.13
   ATP + H+ + dTMP ⇌ ADP + dTDP  (cytosol)
   Genes: ADVE02_v2_10379

16. ATP:dTDP phosphotransferase (rxn01512_c0), EC 2.7.4.6
   ATP + dTDP ⇌ ADP + TTP  (cytosol)
   Genes: ADVE02_v2_10371

17. Thymidylate 5'-phosphohydrolase (rxn01145_c0), EC 3.1.3.35, 3.1.3.5
   H2O + dTMP ⇌ Phosphate + Thymidine  (cytosol)
   Genes: ADVE02_v2_10199

18. NADPH:oxidized-thioredoxin oxidoreductase (rxn05289_c0), EC 1.6.4.5, 1.8.1.9
   NADPH + H+ + trdox ⇌ NADP + trdrd  (cytosol)
   Genes: ADVE02_v2_12912 and ADVE02_v2_10005

19. ATP:UDP phosphotransferase (rxn00117_c0), EC 2.7.4.6
   ATP + UDP ⇌ ADP + UTP  (cytosol)
   Genes: ADVE02_v2_10371

20. ATP:dCMP phosphotransferase (rxn01219_c0), EC 2.7.4.25, 2.7.4.14
   ATP + H+ + dCMP ⇌ ADP + dCDP  (cytosol)
   Genes: ADVE02_v2_13049

21. Orotidine-5'-phosphate:diphosphate phospho-alpha-D-ribosyl-transferase (rxn01362_c0), EC 2.4.2.10
   PRPP + Orotate → PPi + H+ + Orotidylic acid  (cytosol)
   Genes: ADVE02_v2_11726

22. orotidine-5'-phosphate carboxy-lyase (UMP-forming) (rxn00710_c0), EC 4.1.1.23
   H+ + Orotidylic acid → CO2 + UMP  (cytosol)
   Genes: ADVE02_v2_10802

23. ATP:UMP phosphotransferase (rxn00119_c0), EC 2.7.4.14, 2.7.4.4, 2.7.4.22
   UMP + ATP + H+ → ADP + UDP  (cytosol)
   Genes: ADVE02_v2_13049 or ADVE02_v2_14364

24. Uridine 5'-monophosphate phosphohydrolase (rxn00708_c0), EC 3.1.3.5
   H2O + UMP ⇌ Phosphate + Uridine  (cytosol)
   Genes: ADVE02_v2_10199

25. (S)-Dihydroorotate amidohydrolase (rxn01465_c0), EC 3.5.2.3
   H2O + S-Dihydroorotate ⇌ H+ + N-Carbamoyl-L-aspartate  (cytosol)
   Genes: ADVE02_v2_10207 and ADVE02_v2_10813

26. P1,P4-bis(5'-uridyl)-tetraphosphate uridylohydrolase (rxn00714_c0), EC 3.6.1.17
   H2O + UppppU → UTP + H+ + UMP  (cytosol)
   Genes: ADVE02_v2_10102

27. hydrogen-carbonate:L-glutamine amido-ligase (ADP-forming, carbamate-phosphorylating) (rxn00414_c0), EC 6.3.5.5
   H2O + 2 ATP + L-Glutamine + H2CO3 → 2 ADP + Phosphate + L-Glutamate + 2 H+ + Carbamoylphosphate  (cytosol)
   Genes: ADVE02_v2_12909 and ADVE02_v2_12624

28. Carbamoyl-phosphate:L-aspartate carbamoyltransferase (rxn01018_c0), EC 2.1.3.2
   L-Aspartate + Carbamoylphosphate → Phosphate + H+ + N-Carbamoyl-L-aspartate  (cytosol)
   Genes: ADVE02_v2_12962

29. Cytidine-5'-monophosphate phosphohydrolase (rxn00363_c0), EC 3.1.3.5, 3.1.3.91
   H2O + CMP ⇌ Phosphate + Cytidine  (cytosol)
   Genes: ADVE02_v2_10199

30. 2'-Deoxycytidine 5'-monophosphate phosphohydrolase (rxn01218_c0), EC 3.1.3.-, 3.1.3.5
   H2O + dCMP ⇌ Phosphate + Deoxycytidine  (cytosol)
   Genes: ADVE02_v2_10199

Genes: ADVE02_v2_13049, ADVE02_v2_10371, ADVE02_v2_10802, ADVE02_v2_11726, ADVE02_v2_10207, ADVE02_v2_10813, ADVE02_v2_12786, ADVE02_v2_11091, ADVE02_v2_14045, ADVE02_v2_13166, ADVE02_v2_11866, ADVE02_v2_11729, ADVE02_v2_11141, ADVE02_v2_12962, ADVE02_v2_10102, ADVE02_v2_10854, ADVE02_v2_12909, ADVE02_v2_12624, ADVE02_v2_10199, ADVE02_v2_11845, ADVE02_v2_10658, ADVE02_v2_10379, ADVE02_v2_12912, ADVE02_v2_10005, ADVE02_v2_14364